2016_04_11_model (PriceLab/metnetsViz): Folate Biosynthesis
Organism: an organism or community that the file does not name
8 reactions and 5 genes.

reaction | equation | compartment | EC | gene rule | PMID
GTP 7,8-8,9-dihydrolase | H2O + GTP → Formamidopyrimidine nucleoside triphosphate | cytosol | 3.5.4.16 | mmp0034 | -
Formamidopyrimidine nucleoside triphosphate 7,8-8,9-dihydrolase | H2O + Formamidopyrimidine nucleoside triphosphate ⇌ H+ + 2,5-Diaminopyrimidine nucleoside triphosphate + Formate | cytosol | 3.5.4.16 | mmp0034 | -
GTP 7,8-8,9-dihydrolase | 2,5-Diaminopyrimidine nucleoside triphosphate ⇌ 2,5-Diamino-6-(5'-triphosphoryl-3',4'-trihydroxy-2'-oxopentyl)- amino-4-oxopyrimidine | cytosol | 3.5.4.16, 6.-.-.- | mmp0034 | -
2-Amino-4-hydroxy-6-(erythro-1,2,3-trihydroxypropyl) | 2,5-Diamino-6-(5'-triphosphoryl-3',4'-trihydroxy-2'-oxopentyl)- amino-4-oxopyrimidine → H2O + 7,8-Dihydroneopterin 3'-triphosphate | cytosol | 3.5.4.16 | mmp0034 | -
GTP 7,8-8,9-dihydrolase | H2O + GTP → H+ + Formate + 7,8-Dihydroneopterin 3'-triphosphate | cytosol | 3.5.4.16 | mmp0034 | -
Sedoheptulose-7-phosphate:D-glyceraldehyde-3-phosphate | Sedoheptulose7-phosphate + Glyceraldehyde3-phosphate ⇌ D-fructose-6-phosphate + D-Erythrose4-phosphate | cytosol | 2.2.1.2 | mmp1308 | -
dUTP nucleotidohydrolase | H2O + dUTP → PPi + dUMP | cytosol | 3.6.1.19, 3.6.1.23 | mmp1075 or mmp1426 | -
chorismate:L-glutamine aminotransferase | L-Glutamine + Chorismate ⇌ L-Glutamate + ADC | cytosol | 2.6.1.85 | mmp1005 | -